KBase model GCF_000018285.1: Biotin metabolism
Organism: Shewanella pealeana ATCC 700345
3 reactions and 3 genes.
The model file names no subsystems; reactions are grouped by the subsystem or pathway that their identifiers have in BiGG, VMH, KEGG or MetaCyc, so a group may be only a fragment of its pathway.

1. 6-Carboxyhexanoyl-CoA:L-alanine C-carboxyhexanoyltransferase (decarboxylating), EC 2.3.1.47
   L-Alanine + H+ + Pimeloyl-CoA → CoA + CO2 + 8-Amino-7-oxononanoate  (cytosol)
   Genes: SPEA_RS09455

2. S-Adenosyl-L-methionine:8-amino-7-oxononanoate aminotransferase, EC 2.6.1.62
   S-Adenosyl-L-methionine + 8-Amino-7-oxononanoate ⇌ 7-8-Diaminononanoate + S-Adenosyl-4-methylthio-2-oxobutanoate  (cytosol)
   Genes: SPEA_RS09445

3. 7,8-Diaminononanoate:carbon-dioxide cyclo-ligase, EC 6.3.3.3
   ATP + CO2 + 7-8-Diaminononanoate → ADP + Phosphate + 3 H+ + Dethiobiotin  (cytosol)
   Genes: SPEA_RS09465